C_beijerinckii_13821 (DriesClose/Validation-PaRMMoSaHN): L-aspartate degradation II (aerobic)
Organism: an organism or community that the file does not name
4 reactions and 4 genes.

- NH3 + ATP + L-Glutamate → Phosphate + H+ + ADP + L-Glutamine in the cytosol. L-Glutamate:ammonia ligase (ADP-forming) (EC 6.3.1.2), encoded by EGBHEG_10360.
- L-Aspartate → NH3 + Fumarate in the cytosol. L-Aspartate ammonia-lyase (EC 4.3.1.1), encoded by EGBHEG_02865 or EGBHEG_15415 or EGBHEG_15620.
- NH3 + ATP + Undecaprenyl-diphospho-N-acetylmuramoyl-(N-acetylglucosamine)-L-alanyl-D-glutamyl-L-lysyl-D-alanyl-D-alanine → Phosphate + H+ + ADP + Undecaprenyl-diphospho-N-acetylmuramoyl-(N-acetylglucosamine)-L-alanyl-D-glutaminyl-L-lysyl-D-alanyl-D-alanine in the cytosol. glutamine synthetase, putative (EC 6.3.1.2), encoded by EGBHEG_10360.
- NH3 + ATP + Undecaprenyl-diphospho-N-acetylmuramoyl--N-acetylglucosamine-L-ala-D-glu-meso-2-6-diaminopimeloyl-D-ala-D-ala → Phosphate + H+ + ADP + Undecaprenyl-diphospho-N-acetylmuramoyl-(N-acetylglucosamine)-L-alanyl-D-glutaminyl-meso-2,6-diaminopimeloyl-D-alanyl-D-alanine in the cytosol. glutamine synthetase, putative (EC 6.3.1.2), encoded by EGBHEG_10360.